Valine, leucine and isoleucine biosynthesis in Bifidobacterium asteroides (strain PRL2011)
Subsystem of Path2Models BMID000000142683, a genome-scale metabolic model of Bifidobacterium asteroides (strain PRL2011). It holds 24 reactions and 10 genes.
The model assigns no subsystems; reactions are grouped by the KEGG pathway of their KEGG reaction, so a group may be only a fragment of its pathway. Arrows are two-way because the pipeline did not curate directions.

1. R03898 (MNXR15483_i), EC 4.2.1.35
   H2O + citraconate(2-) <-> D-erythro-3-methylmalate(2-)  (intracellular)
   Genes: BAST_0297 or BAST_0298

2. (2R,3S)-3-methylmalate:NAD+ oxidoreductase (MNXR14719_i), EC 1.1.1.85, 1.1.1.n5
   NADH(2-) + CO(2) + 2-oxobutanoate <-> D-erythro-3-methylmalate(2-) + NAD(+)  (intracellular)
   Genes: BAST_0392

3. 3-Isopropylmalate:NAD+ oxidoreductase (MNXR3132_i), EC 1.1.1.85
   H(+) + NADH(2-) + (2S)-2-isopropyl-3-oxosuccinate(2-) <-> NAD(+) + (2R,3S)-3-isopropylmalate(2-)  (intracellular)
   Genes: BAST_0392

4. 3-Isopropylmalate hydro-lyase (MNXR3133_i), EC 4.2.1.33
   (2R,3S)-3-isopropylmalate(2-) <-> 2-isopropylmaleate(2-) + H2O  (intracellular)
   Genes: BAST_0297 or BAST_0298

5. 2-Isopropylmalate hydro-lyase (MNXR3134_i), EC 4.2.1.33
   (2S)-2-isopropylmalate(2-) <-> 2-isopropylmaleate(2-) + H2O  (intracellular)
   Genes: BAST_0297 or BAST_0298

6. L-leucine:NAD+ oxidoreductase (deaminating) (MNXR5732_i), EC 1.4.1.9
   H(+) + NADH(2-) + NH4(+) + 4-methyl-2-oxopentanoate <-> L-leucine zwitterion + H2O + NAD(+)  (intracellular)
   Genes: BAST_0851

7. L-Leucine:2-oxoglutarate aminotransferase (MNXR31792_i), EC 2.6.1.42, 2.6.1.6, 2.6.1.67
   4-methyl-2-oxopentanoate + L-glutamate <-> L-leucine zwitterion + 2-oxoglutarate  (intracellular)
   Genes: BAST_0851

8. L-Valine:2-oxoglutarate aminotransferase (MNXR32586_i), EC 2.6.1.42, 2.6.1.6
   3-methyl-2-oxobutanoate + L-glutamate <-> L-valine zwitterion + 2-oxoglutarate  (intracellular)
   Genes: BAST_0851

9. L-Isoleucine:2-oxoglutarate aminotransferase (MNXR31743_i), EC 2.6.1.42, 2.6.1.67
   2-oxoglutarate + L-isoleucine zwitterion <-> (S)-3-methyl-2-oxovalerate + L-glutamate  (intracellular)
   Genes: BAST_0851

10. (R)-2,3-Dihydroxy-3-methylpentanoate hydro-lyase (MNXR1536_i), EC 4.2.1.9
   H2O + (S)-3-methyl-2-oxovalerate <-> (2R,3R)-2,3-dihydroxy-3-methylpentanoate  (intracellular)
   Genes: BAST_1116

11. (R)-2,3-Dihydroxy-3-methylpentanoate:NADP+ oxidoreductase (isomerizing) (MNXR15892_i), EC 1.1.1.86
   H(+) + (R)-3-hydroxy-3-methyl-2-oxopentanoate + NADPH <-> (2R,3R)-2,3-dihydroxy-3-methylpentanoate + NADP(+)  (intracellular)
   Genes: BAST_1630

12. (R)-2,3-Dihydroxy-3-methylbutanoate:NADP+ oxidoreductase (isomerizing) (MNXR15675_i), EC 1.1.1.86
   H(+) + 3-hydroxy-3-methyl-2-oxobutanoate + NADPH <-> NADP(+) + 2,3-dihydroxy-3-methylbutanoate  (intracellular)
   Genes: BAST_1630

13. 2,3-Dihydroxy-3-methylbutanoate hydro-lyase (MNXR1535_i), EC 4.2.1.9
   2,3-dihydroxy-3-methylbutanoate <-> H2O + 3-methyl-2-oxobutanoate  (intracellular)
   Genes: BAST_1116

14. acetyl-CoA:3-methyl-2-oxobutanoate C-acetyltransferase (thioester-hydrolysing, carboxymethyl-forming) (MNXR3135_i), EC 2.3.3.13, 4.1.3.12
   H2O + acetyl-CoA(4-) + 3-methyl-2-oxobutanoate <-> H(+) + CoA + (2S)-2-isopropylmalate(2-)  (intracellular)
   Genes: BAST_1539

15. L-Valine:pyruvate aminotransferase (MNXR5342_i), EC 2.6.1.66
   3-methyl-2-oxobutanoate + L-alanine zwitterion <-> L-valine zwitterion + pyruvate  (intracellular)
   Genes: BAST_0851

16. pyruvate:2-oxobutanoate acetaldehydetransferase (decarboxylating) (MNXR385_i), EC 2.2.1.6, 4.1.3.18
   H(+) + 2-oxobutanoate + pyruvate <-> (S)-2-hydroxy-2-ethyl-3-oxobutanoate + CO(2)  (intracellular)
   Genes: BAST_0340 or BAST_0341

17. (S)-2-Aceto-2-hydroxybutanoate:NADP+ oxidoreductase (isomerizing) (MNXR15893_i), EC 1.1.1.86, 5.4.99.3
   (S)-2-hydroxy-2-ethyl-3-oxobutanoate <-> (R)-3-hydroxy-3-methyl-2-oxopentanoate  (intracellular)
   Genes: BAST_1630

18. pyruvate:pyruvate acetaldehydetransferase (decarboxylating) (MNXR392_i), EC 2.2.1.6, 4.1.3.18
   H(+) + 2 pyruvate <-> CO(2) + 2-acetyllactate  (intracellular)
   Genes: BAST_0340 or BAST_0341

19. 2-Acetolactate methylmutase (MNXR6714_i), EC 1.1.1.86, 5.4.99.3
   3-hydroxy-3-methyl-2-oxobutanoate <-> 2-acetyllactate  (intracellular)
   Genes: BAST_1630

20. R01652 (MNXR3962_i), EC 1.1.1.85
   H(+) + (2S)-2-isopropyl-3-oxosuccinate(2-) <-> CO(2) + 4-methyl-2-oxopentanoate  (intracellular)
   Genes: BAST_0392

21. L-Valine:NAD+ oxidoreductase(deaminating) (MNXR14818_i), EC 1.4.1.23, 1.4.1.9
   H(+) + NADH(2-) + NH4(+) + 3-methyl-2-oxobutanoate <-> L-valine zwitterion + H2O + NAD(+)  (intracellular)
   Genes: BAST_0851

22. L-Isoleucine:NAD+ oxidoreductase(deaminating) (MNXR14982_i), EC 1.4.1.9
   H2O + L-isoleucine zwitterion + NAD(+) <-> H(+) + NADH(2-) + NH4(+) + (S)-3-methyl-2-oxovalerate  (intracellular)
   Genes: BAST_0851

23. L-threonine ammonia-lyase (2-oxobutanoate-forming) (MNXR5058_i), EC 4.3.1.19
   NH4(+) + 2-oxobutanoate <-> L-threonine zwitterion  (intracellular)
   Genes: BAST_0124

24. (R)-2-Methylmalate hydro-lyase (MNXR7636_i), EC 4.2.1.35
   H2O + citraconate(2-) <-> D-citramalate(2-)  (intracellular)
   Genes: BAST_0297 or BAST_0298

Genes: BAST_0124, BAST_0851, BAST_0297, BAST_0298, BAST_0392, BAST_1630, BAST_1539, BAST_1116, BAST_0340, BAST_0341